SRR9220655.asm1 (Gibbons-Lab/2021_microbiome_course_data): Purine metabolism (De novo)
Organism: an organism or community that the file does not name
3 reactions and 4 genes.
The model file names no subsystems; reactions are grouped by the subsystem or pathway that their identifiers have in BiGG, VMH, KEGG or MetaCyc, so a group may be only a fragment of its pathway.

reaction | equation | compartment | EC | gene rule | PMID
PPRGL: Phosphoribosylamine---glycine ligase | ATP + Glycine + 5-Phospho-beta-D-ribosylamine <=> ADP + N1-(5-Phospho-D-ribosyl)glycinamide + H+ + Phosphate | cytosol | 6.3.4.13 | k141_50_42 | -
PRFGCL: Phosphoribosylformylglycinamidine cyclo-ligase | ATP + 2-(Formamido)-N1-(5-phospho-D-ribosyl)acetamidine => ADP + 5-amino-1-(5-phospho-D-ribosyl)imidazole + Phosphate + H+ | cytosol | 6.3.3.1 | k141_50_39 | -
AIRC1: Phosphoribosylaminoimidazole carboxylase  ATP dependent | 5-amino-1-(5-phospho-D-ribosyl)imidazole + ATP + CO2 + H2O => 5-amino-1-(5-phospho-D-ribosyl)imidazole-4-carboxylate + ADP + 2 H+ + Phosphate | cytosol | - | k141_50_30 and k141_50_31 | -

Genes: k141_50_30, k141_50_31, k141_50_42, k141_50_39